A KEGG organism pathway
Organism: Bifidobacterium animalis subsp. lactis BLC1 (Prokaryotes > Bacteria > Actinomycetota > Bifidobacterium)
Derived from the reference map by orthology, which does not show that the pathway is active here.

Reactions:
  L-Methionine => S-Adenosyl-L-methionine. Orthophosphate + Diphosphate + S-Adenosyl-L-methionine <=> ATP + L-Methionine + H2O (R00177, EC 2.5.1.6). Catalysed by S-adenosylmethionine synthetase: BLC1_0604.
  cis-beta-D-Glucosyl-2-hydroxycinnamate => cis-2-Hydroxycinnamate. cis-beta-D-Glucosyl-2-hydroxycinnamate + H2O <=> cis-2-Hydroxycinnamate + D-Glucose (R04998, EC 3.2.1.21). Catalysed by beta-glucosidase: BLC1_0041, BLC1_1495; beta-glucosidase: BLC1_0142.

Name of this pathway: Biosynthesis of various plant secondary metabolites - Bifidobacterium animalis subsp. lactis BLC1
KEGG pathway bbc00999
Class: Metabolism > Biosynthesis of other secondary metabolites
